Phosphatidylcholine Biosynthesis PC(22:2(13Z,16Z)/18:2(9Z,12Z)) (SMP0131197, PW132865)

Organism: Mus musculus
Category: Metabolite Pathway / Metabolic
Propagated by homology from PW015732

Summary:
Phosphatidylcholines (PC) are a class of phospholipids that incorporate a phosphocholine headgroup into a diacylglycerol backbone. They are the most abundant phospholipid in eukaryotic cell membranes and has both structural and signalling roles. In eukaryotes, there exist two phosphatidylcholine biosynthesis pathways: the Kennedy pathway and the methylation pathway. The Kennedy pathway begins with the direct phosphorylation of free choline into phosphocholine followed by conversion into CDP-choline and subsequently phosphatidylcholine. It is the major synthesis route in animals. The methylation pathway involves the 3 successive methylations of phosphatidylethanolamine to form phosphatidylcholine. The first reaction of the Kennedy pathway involves the cytosol-localized enzyme choline/ethanolamine kinase catalyzing the conversion of choline into phosphocholine. Second, choline-phosphate cytidylyltransferase, localized to the endoplasmic reticulum membrane, catalyzes the conversion of phosphocholine to CDP-choline. Last, choline/ethanolaminephosphotransferase catalyzes phosphatidylcholine biosynthesis from CDP-choline. It requires either magnesium or manganese ions as cofactors. A parallel Kennedy pathway forms phosphatidylethanolamine from ethanolamine - the only difference being a different enzyme, ethanolamine-phosphate cytidylyltransferase, catalyzing the second step. Phosphatidylethanolamine is also synthesized from phosphatidylserine in the mitochondrial membrane by phosphatidylserine decarboxylase. Phosphatidylethanolamine funnels into the methylation pathway in which phosphatidylethanolamine N-methyltransferase (PEMT) then catalyzes three sequential N-methylation steps to convert phosphatidylethanolamine to phosphatidylcholine. PEMT uses S-adenosyl-L-methionine as a methyl donor.

Proteins:
Ethanolamine-phosphate cytidylyltransferase (Pcyt2, Q922E4); Phosphatidylethanolamine N-methyltransferase (Pemt, Q61907); Phosphatidylethanolamine N-methyltransferase (Pemt, Q8R0I1); Choline-phosphate cytidylyltransferase; Choline/ethanolamine kinase; Choline/EthanolaminePhosphoTransferase

Genes in the diagram:
Chka, Cept1

Metabolites:
Adenosine diphosphate; Adenosine triphosphate; Carbon dioxide; CDP-Choline; CDP-ethanolamine; Choline; Cytidine monophosphate; Cytidine triphosphate; DG(22:2(13Z,16Z)/18:2(9Z,12Z)/0:0); Ethanolamine; Hydrogen Ion; O-Phosphoethanolamine; PC(22:2(13Z,16Z)/18:2(9Z,12Z)); PE(22:2(13Z,16Z)/18:2(9Z,12Z)); PE-NMe(22:2(13Z,16Z)/18:2(9Z,12Z)); PE-NMe2(22:2(13Z,16Z)/18:2(9Z,12Z)); Phosphorylcholine; PS(22:2(13Z,16Z)/18:2(9Z,12Z)); Pyrophosphate; S-Adenosylhomocysteine; S-Adenosylmethionine

Reactions among these elements:
1. Ethanolamine + Adenosine triphosphate => O-Phosphoethanolamine + Adenosine diphosphate + Hydrogen Ion; enzyme: Choline/ethanolamine kinase (Chka)
2. Cytidine triphosphate + O-Phosphoethanolamine => Pyrophosphate + CDP-ethanolamine; enzyme: Ethanolamine-phosphate cytidylyltransferase (Pcyt2)
3. CDP-ethanolamine + DG(22:2(13Z,16Z)/18:2(9Z,12Z)/0:0) => Cytidine monophosphate + PE(22:2(13Z,16Z)/18:2(9Z,12Z)); enzyme: Choline/ethanolaminephosphotransferase
4. S-Adenosylmethionine + PE(22:2(13Z,16Z)/18:2(9Z,12Z)) => S-Adenosylhomocysteine + PE-NMe(22:2(13Z,16Z)/18:2(9Z,12Z)); enzyme: Phosphatidylethanolamine N-methyltransferase
5. PE-NMe(22:2(13Z,16Z)/18:2(9Z,12Z)) + S-Adenosylmethionine => PE-NMe2(22:2(13Z,16Z)/18:2(9Z,12Z)) + S-Adenosylhomocysteine; enzyme: Phosphatidylethanolamine N-methyltransferase
6. S-Adenosylmethionine + PE-NMe2(22:2(13Z,16Z)/18:2(9Z,12Z)) => S-Adenosylhomocysteine + PC(22:2(13Z,16Z)/18:2(9Z,12Z)); enzyme: Phosphatidylethanolamine N-methyltransferase
7. Choline + Adenosine triphosphate => Phosphorylcholine + Adenosine diphosphate; enzyme: Choline/ethanolamine kinase (Chka)
8. Phosphorylcholine + Cytidine triphosphate + Hydrogen Ion => CDP-Choline + Pyrophosphate; enzyme: Choline-phosphate cytidylyltransferase (Pcyt1a)
9. CDP-Choline + DG(22:2(13Z,16Z)/18:2(9Z,12Z)/0:0) => Cytidine monophosphate + Hydrogen Ion + PC(22:2(13Z,16Z)/18:2(9Z,12Z)); enzyme: Choline/ethanolaminephosphotransferase
10. PS(22:2(13Z,16Z)/18:2(9Z,12Z)) => PE(22:2(13Z,16Z)/18:2(9Z,12Z)) + Carbon dioxide; enzyme: Phosphatidylserine decarboxylase

References:
PMID 8307580, PMID 7918629, PMID 9148929, PMID 15489334, PMID 21183079, PMID 9714798, PMID 10706593, PMID 19468303